One subsystem of 722438.5 (emmamglass/Bacterial_Pathogens_GENRE_Database), a genome-scale metabolic model of Mycoplasmoides pneumoniae FH: 4 reactions and 3 genes.
The model file names no subsystems; reactions are grouped by the subsystem or pathway that their identifiers have in BiGG, VMH, KEGG or MetaCyc, so a group may be only a fragment of its pathway.
Gene identifiers with a prefix, such as mdv:C5Q96_00430, appear to be sequence matches in KEGG and can belong to other species.

- 4-methylthio 2-oxobutyrate + L-Glutamate <-> L-Methionine + 2-Oxoglutarate in the cytosol. 2-keto-4-methylthiobutyrate transamination (EC 2.6.1.5, 2.6.1.57), encoded by mdv:C5Q96_00430.
- H2O + ATP + L-Methionine -> Phosphate + PPi + S-Adenosyl-L-methionine + H+ in the cytosol. Methionine Adenosyltransferase (EC 2.5.1.6), encoded by mpn:MPN060.
- 3-Mercaptolactate + NAD <-> Mercaptopyruvate + NADH + H+ in the cytosol. 3-Mercaptolactate:NAD+ oxidoreductase (EC 1.1.1.27), encoded by mpn:MPN674.
- NAD + 2 L-Cysteine <-> NADH + H+ + L-Cystine in the cytosol. L-Cysteine:Nad+ Oxidoreductase (EC 1.8.1.6), no gene assigned.

Genes: mdv:C5Q96_00430, mpn:MPN060, mpn:MPN674

Subsystem: Cysteine and methionine metabolism